One subsystem of GCA_900106755.1 (dienerlab/2026_strain_course), a genome-scale metabolic model of an organism or community that the file does not name: 12 reactions and 5 genes.

1. Chorismate pyruvatemutase, EC 5.4.99.5
   Chorismate → Prephenate  (cytosol)
   Genes: FNNN01000001_1_255

2. L-arogenate:2-oxoglutarate aminotransferase, EC 2.6.1.1, 2.6.1.57, 2.6.1.27
   Oxaloacetate + Pretyrosine ⇌ L-Aspartate + Prephenate  (cytosol)
   Genes: FNNN01000009_1_19 or FNNN01000012_1_46 or FNNN01000016_1_29 or FNNN01000024_1_76

3. L-Aspartate:2-oxoglutarate aminotransferase, EC 2.6.1.1, 2.6.1.57, 2.6.1.27
   2-Oxoglutarate + L-Aspartate ⇌ L-Glutamate + Oxaloacetate  (cytosol)
   Genes: FNNN01000009_1_19 or FNNN01000012_1_46 or FNNN01000016_1_29 or FNNN01000024_1_76

4. L-Tryptophan:2-oxoglutarate aminotransferase, EC 2.6.1.1, 2.6.1.57, 2.6.1.27
   2-Oxoglutarate + L-Tryptophan ⇌ L-Glutamate + Indolepyruvate  (cytosol)
   Genes: FNNN01000009_1_19 or FNNN01000012_1_46 or FNNN01000016_1_29 or FNNN01000024_1_76

5. L-Phenylalanine:2-oxoglutarate aminotransferase, EC 2.6.1.1, 2.6.1.57, 2.6.1.27
   2-Oxoglutarate + L-Phenylalanine ⇌ L-Glutamate + Phenylpyruvate  (cytosol)
   Genes: FNNN01000009_1_19 or FNNN01000012_1_46 or FNNN01000016_1_29 or FNNN01000024_1_76

6. L-Tyrosine:2-oxoglutarate aminotransferase, EC 2.6.1.1, 2.6.1.57, 2.6.1.27
   2-Oxoglutarate + L-Tyrosine ⇌ L-Glutamate + p-hydroxyphenylpyruvate  (cytosol)
   Genes: FNNN01000009_1_19 or FNNN01000012_1_46 or FNNN01000016_1_29 or FNNN01000024_1_76

7. L-Cysteine:2-oxoglutarate aminotransferase, EC 2.6.1.1, 2.6.1.57, 2.6.1.27
   2-Oxoglutarate + L-Cysteine ⇌ L-Glutamate + Mercaptopyruvate  (cytosol)
   Genes: FNNN01000009_1_19 or FNNN01000012_1_46 or FNNN01000016_1_29 or FNNN01000024_1_76

8. L-Cysteate:2-oxoglutarate aminotransferase, EC 2.6.1.1, 2.6.1.57, 2.6.1.27
   2-Oxoglutarate + L-Cysteate ⇌ L-Glutamate + 3-Sulfopyruvate  (cytosol)
   Genes: FNNN01000009_1_19 or FNNN01000012_1_46 or FNNN01000016_1_29 or FNNN01000024_1_76

9. 3-Sulfino-L-alanine:2-oxoglutarate aminotransferase, EC 2.6.1.1, 2.6.1.57, 2.6.1.27
   2-Oxoglutarate + 3-Sulfinoalanine ⇌ L-Glutamate + 3-Sulfinopyruvate  (cytosol)
   Genes: FNNN01000009_1_19 or FNNN01000012_1_46 or FNNN01000016_1_29 or FNNN01000024_1_76

10. 5-Hydroxy-L-tryptophan:2-oxoglutarate aminotransferase, EC 2.6.1.1, 2.6.1.57, 2.6.1.27
   2-Oxoglutarate + 5-Hydroxy-L-tryptophan ⇌ L-Glutamate + 5-Hydroxyindolepyruvate  (cytosol)
   Genes: FNNN01000009_1_19 or FNNN01000012_1_46 or FNNN01000016_1_29 or FNNN01000024_1_76

11. 2-keto-4-methylthiobutyrate transamination, EC 2.6.1.1, 2.6.1.57, 2.6.1.27
   L-Glutamate + 4-methylthio 2-oxobutyrate ⇌ 2-Oxoglutarate + L-Methionine  (cytosol)
   Genes: FNNN01000009_1_19 or FNNN01000012_1_46 or FNNN01000016_1_29 or FNNN01000024_1_76

12. L-erythro-4-Hydroxyglutamate:2-oxoglutarate aminotransferase, EC 2.6.1.1, 2.6.1.57, 2.6.1.27
   2-Oxoglutarate + (2S,4R)-2-amino-4-hydroxypentanedioate ⇌ L-Glutamate + (2R)-2-hydroxy-4-oxopentanedioate  (cytosol)
   Genes: FNNN01000009_1_19 or FNNN01000012_1_46 or FNNN01000016_1_29 or FNNN01000024_1_76

Subsystem: L-phenylalanine biosynthesis I